Alcanivorax-pacificus (paromita98/RECONSTRUCTION-OF-GENOME-SCALE-METABOLIC-MODEL): dZTP biosynthesis
Organism: Isoalcanivorax pacificus
31 reactions and 4 genes.

reaction | equation | compartment | EC | gene rule | PMID
rxn00076_c0: NAD+ phosphohydrolase | H2O + NAD -> 2 H+ + AMP + Nicotinamide ribonucleotide | cytosol | 3.6.1.23, 3.6.1.9, 3.6.1.19 | NZ_CP004387_1_87064_86627 | -
rxn00107_c0: ATP:2'-deoxy-5-hydroxymethylcytidine-5'-diphosphate phosphotransferase | ATP + 2'-Deoxy-5-hydroxymethylcytidine-5'-diphosphate <-> ADP + 2'-Deoxy-5-hydroxymethylcytidine-5'-triphosphate | cytosol | 2.7.4.6 | NZ_CP004387_1_794327_794755 | -
rxn00117_c0: ATP:UDP phosphotransferase | ATP + UDP <-> ADP + UTP | cytosol | 2.7.4.6 | NZ_CP004387_1_794327_794755 | -
rxn00463_c0: Uridine triphosphate pyrophosphohydrolase | H2O + UTP -> PPi + 2 H+ + UMP | cytosol | 3.6.1.23, 3.6.1.9, 3.6.1.19 | NZ_CP004387_1_87064_86627 | -
rxn00121_c0: FAD nucleotidohydrolase | H2O + FAD -> 2 H+ + AMP + FMN | cytosol | 3.6.1.23, 3.6.1.9, 3.6.1.19 | NZ_CP004387_1_87064_86627 | -
rxn00212_c0: UDP-glucose glucophosphohydrolase | H2O + UDP-glucose -> 2 H+ + UMP + Glucose-1-phosphate | cytosol | 3.6.1.23, 3.6.1.9, 3.6.1.19 | NZ_CP004387_1_87064_86627 | -
rxn00237_c0: ATP:GDP phosphotransferase | ATP + GDP <-> ADP + GTP | cytosol | 2.7.4.6 | NZ_CP004387_1_794327_794755 | -
rxn00238_c0: ATP:nucleoside-diphosphate phosphotransferase | ATP + NDP <-> ADP + NTP | cytosol | 2.7.4.6 | NZ_CP004387_1_794327_794755 | -
rxn00301_c0: GTP diphosphohydrolase (diphosphate-forming) | H2O + GTP -> PPi + 2 H+ + GMP | cytosol | 3.6.1.23, 3.6.1.9, 3.6.1.19 | NZ_CP004387_1_87064_86627 | -
rxn00239_c0: ATP:GMP phosphotransferase | H+ + ATP + GMP <-> ADP + GDP | cytosol | 2.7.4.8 | NZ_CP004387_1_64233_63628 | -
rxn00359_c0: 3'-phosphoadenylyl-sulfate sulfohydrolase | H2O + 3-phosphoadenylylsulfate -> 2 H+ + Adenosine 3-5-bisphosphate + Sulfate | cytosol | 3.6.1.23, 3.6.1.9, 3.6.1.19 | NZ_CP004387_1_87064_86627 | -
rxn00409_c0: ATP:CDP phosphotransferase | ATP + CDP <-> ADP + CTP | cytosol | 2.7.4.6 | NZ_CP004387_1_794327_794755 | -
rxn00515_c0: ATP:IDP phosphotransferase | ATP + IDP <-> ADP + ITP | cytosol | 2.7.4.6 | NZ_CP004387_1_794327_794755 | -
rxn00514_c0: Inosine 5'-triphosphate pyrophosphohydrolase | H2O + ITP -> PPi + 2 H+ + IMP | cytosol | 3.6.1.23, 3.6.1.9, 3.6.1.19 | NZ_CP004387_1_87064_86627 | -
rxn00800_c0: N6-(1,2-dicarboxyethyl)AMP AMP-lyase (fumarate-forming) | Adenylosuccinate <-> AMP + Fumarate | cytosol | 4.3.2.2 | NZ_CP004387_1_1985497_1984142 | -
rxn03136_c0: 1-(5'-Phosphoribosyl)-5-amino-4-(N-succinocarboxamide)-imidazole AMP-lyase | SAICAR <-> H+ + Fumarate + AICAR | cytosol | 4.3.2.2 | NZ_CP004387_1_1985497_1984142 | -
rxn00839_c0: ATP:dADP phosphotransferase | ATP + dADP <-> ADP + dATP | cytosol | 2.7.4.6 | NZ_CP004387_1_794327_794755 | -
rxn01512_c0: ATP:dTDP phosphotransferase | ATP + dTDP <-> ADP + TTP | cytosol | 2.7.4.6 | NZ_CP004387_1_794327_794755 | -
rxn01673_c0: ATP:dCDP phosphotransferase | ATP + dCDP <-> ADP + dCTP | cytosol | 2.7.4.6 | NZ_CP004387_1_794327_794755 | -
rxn01678_c0: ATP:dUDP phosphotransferase | ATP + dUDP <-> ADP + dUTP | cytosol | 2.7.4.6 | NZ_CP004387_1_794327_794755 | -
rxn01519_c0: dUTP nucleotidohydrolase | H2O + dUTP -> PPi + 2 H+ + dUMP | cytosol | 3.6.1.23, 3.6.1.9, 3.6.1.19 | NZ_CP004387_1_87064_86627 | -
rxn01962_c0: XTP pyrophosphohydrolase | H2O + XTP -> PPi + 2 H+ + XMP | cytosol | 3.6.1.23, 3.6.1.9, 3.6.1.19 | NZ_CP004387_1_87064_86627 | -
rxn02154_c0: Deamino-NAD+ nucleotidohydrolase | H2O + Deamido-NAD -> 2 H+ + AMP + Nicotinate ribonucleotide | cytosol | 3.6.1.23, 3.6.1.9, 3.6.1.19 | NZ_CP004387_1_87064_86627 | -
rxn02176_c0: Dephospho-CoA nucleotidohydrolase | H2O + Dephospho-CoA -> 2 H+ + AMP + Phosphopantetheine | cytosol | 3.6.1.23, 3.6.1.9, 3.6.1.19 | NZ_CP004387_1_87064_86627 | -
rxn02517_c0: ATP:dIDP phosphotransferase | ATP + dIDP <-> ADP + dITP | cytosol | 2.7.4.6 | NZ_CP004387_1_794327_794755 | -
rxn02518_c0: 2'-Deoxyinosine-5'-triphosphate pyrophosphohydrolase | H2O + dITP -> PPi + 2 H+ + dIMP | cytosol | 3.6.1.23, 3.6.1.9, 3.6.1.19 | NZ_CP004387_1_87064_86627 | -
rxn05763_c0: Dinucleotide nucleotidohydrolase | H2O + Dinucleotide -> 2 Mononucleotide | cytosol | 3.6.1.23, 3.6.1.9, 3.6.1.19 | NZ_CP004387_1_87064_86627 | -
rxn11771_c0: inosine triphosphate pyrophosphatase | H2O + 6-Thioinosine-5'-triphosphate -> PPi + H+ + 6-Thioinosine 5'-monophosphate | cytosol | 3.6.1.23, 3.6.1.9, 3.6.1.19 | NZ_CP004387_1_87064_86627 | -
rxn01351_c0: 2'-Deoxyguanosine 5'-triphosphate diphosphohydrolase | H2O + dGTP -> PPi + 2 H+ + dGMP | cytosol | 3.6.1.23, 3.6.1.9, 3.6.1.19 | NZ_CP004387_1_87064_86627 | -
rxn01509_c0: ATP:(d)GMP phosphotransferase | H+ + ATP + dGMP <-> ADP + dGDP | cytosol | 2.7.4.8 | NZ_CP004387_1_64233_63628 | -
rxn01353_c0: ATP:dGDP phosphotransferase | ATP + dGDP <-> ADP + dGTP | cytosol | 2.7.4.6 | NZ_CP004387_1_794327_794755 | -